Tyrosine, Tryptophan, and Phenylalanine Metabolism in an organism or community that the file does not name
Subsystem of lane121s003952_megahit (franciscozorrilla/soil_auxo), a genome-scale metabolic model of an organism or community that the file does not name. It holds 21 reactions and 21 genes.
The model file names no subsystems; reactions are grouped by the subsystem or pathway that their identifiers have in BiGG, VMH, KEGG or MetaCyc, so a group may be only a fragment of its pathway.

1. 3-deoxy-D-arabino-heptulosonate 7-phosphate synthetase, EC 2.5.1.54
   D-Erythrose 4-phosphate + H2O + Phosphoenolpyruvate -> 2-Dehydro-3-deoxy-D-arabino-heptonate 7-phosphate + Phosphate  (cytosol)
   Genes: k141_184_flag_0_multi_229_9973_len_1007682_267

2. 3-dehydroquinate synthase, EC 4.2.3.4
   2-Dehydro-3-deoxy-D-arabino-heptonate 7-phosphate -> 3-Dehydroquinate + Phosphate  (cytosol)
   Genes: k141_157_flag_0_multi_231_9842_len_351463_193 or k141_179_flag_1_multi_234_9910_len_312966_66

3. 3-dehydroquinate dehydratase, irreversible, EC 4.2.1.10
   3-Dehydroquinate -> 3-Dehydroshikimate + H2O  (cytosol)
   Genes: k141_179_flag_1_multi_234_9910_len_312966_31

4. Shikimate dehydrogenase, EC 1.1.1.25, 1.1.1.282
   3-Dehydroshikimate + H+ + NADPH <-> NADP+ + Shikimate  (cytosol)
   Genes: k141_179_flag_1_multi_234_9910_len_312966_161

5. Shikimate kinase, EC 2.7.1.71
   ATP + Shikimate -> ADP + H+ + Shikimate 5-phosphate  (cytosol)
   Genes: k141_179_flag_1_multi_234_9910_len_312966_66

6. 3-phosphoshikimate 1-carboxyvinyltransferase, EC 2.5.1.19
   Phosphoenolpyruvate + Shikimate 5-phosphate <-> 5-O-(1-Carboxyvinyl)-3-phosphoshikimate + Phosphate  (cytosol)
   Genes: k141_157_flag_0_multi_231_9842_len_351463_195

7. Chorismate synthase, EC 4.2.3.5
   5-O-(1-Carboxyvinyl)-3-phosphoshikimate -> Chorismate + Phosphate  (cytosol)
   Genes: k141_157_flag_0_multi_231_9842_len_351463_192

8. Anthranilate synthase, EC 4.1.3.27
   Chorismate + L-Glutamine -> Anthranilate + L-Glutamate + H+ + Pyruvate  (cytosol)
   Genes: k141_145_flag_1_multi_212_8950_len_48597_43 or k141_83_flag_0_multi_221_9523_len_111355_41 or (k141_83_flag_0_multi_221_9523_len_111355_42 and k141_83_flag_0_multi_221_9523_len_111355_43)

9. Anthranilate phosphoribosyltransferase, EC 2.4.2.18
   Anthranilate + 5-Phospho-alpha-D-ribose 1-diphosphate -> Diphosphate + N-(5-Phospho-D-ribosyl)anthranilate  (cytosol)
   Genes: k141_83_flag_0_multi_221_9523_len_111355_41

10. Phosphoribosylanthranilate isomerase (irreversible), EC 5.3.1.24
   N-(5-Phospho-D-ribosyl)anthranilate -> 1-(2-Carboxyphenylamino)-1-deoxy-D-ribulose 5-phosphate  (cytosol)
   Genes: k141_83_flag_0_multi_221_9523_len_111355_39

11. Indole-3-glycerol-phosphate synthase, EC 4.1.1.48
   1-(2-Carboxyphenylamino)-1-deoxy-D-ribulose 5-phosphate + H+ -> C'-(3-Indolyl)-glycerol 3-phosphate + CO2 + H2O  (cytosol)
   Genes: k141_83_flag_0_multi_221_9523_len_111355_40

12. Tryptophan synthase (indoleglycerol phosphate), EC 4.2.1.20
   C'-(3-Indolyl)-glycerol 3-phosphate + L-Serine -> Glyceraldehyde 3-phosphate + H2O + L-Tryptophan  (cytosol)
   Genes: k141_83_flag_0_multi_221_9523_len_111355_37 or k141_83_flag_0_multi_221_9523_len_111355_38 or (k141_83_flag_0_multi_221_9523_len_111355_37 and k141_83_flag_0_multi_221_9523_len_111355_38)

13. Tryptophan synthase (indoleglycerol phosphate), EC 4.1.2.8, 4.2.1.20
   C'-(3-Indolyl)-glycerol 3-phosphate -> Glyceraldehyde 3-phosphate + Indole  (cytosol)
   Genes: k141_83_flag_0_multi_221_9523_len_111355_37

14. Tryptophan synthase (indole), EC 4.2.1.122, 4.2.1.20
   Indole + L-Serine -> H2O + L-Tryptophan  (cytosol)
   Genes: k141_83_flag_0_multi_221_9523_len_111355_38

15. Phenylalanine transaminase, EC 2.6.1.1, 2.6.1.5, 2.6.1.57, 2.6.1.9
   2-Oxoglutarate + L-Phenylalanine <-> L-Glutamate + Phenylpyruvate  (cytosol)
   Genes: k141_157_flag_0_multi_231_9842_len_351463_194 or k141_167_flag_1_multi_238_9573_len_67067_51 or k141_184_flag_0_multi_229_9973_len_1007682_617

16. Tyrosine transaminase, EC 2.6.1.1, 2.6.1.5, 2.6.1.57, 2.6.1.9
   2-Oxoglutarate + L-Tyrosine <-> 3-(4-Hydroxyphenyl)pyruvate + L-Glutamate  (cytosol)
   Genes: k141_157_flag_0_multi_231_9842_len_351463_194 or k141_167_flag_1_multi_238_9573_len_67067_51

17. Tyrosine transaminase  irreversible, EC 2.6.1.1, 2.6.1.5, 2.6.1.57, 2.6.1.9
   3-(4-Hydroxyphenyl)pyruvate + L-Glutamate -> 2-Oxoglutarate + L-Tyrosine  (cytosol)
   Genes: k141_167_flag_1_multi_238_9573_len_67067_51 or k141_184_flag_0_multi_229_9973_len_1007682_617

18. Chorismate mutase, EC 5.4.99.5
   Chorismate -> Prephenate  (cytosol)
   Genes: k141_184_flag_0_multi_229_9973_len_1007682_267

19. Prephenate dehydrogenase, EC 1.3.1.12
   NAD+ + Prephenate -> 3-(4-Hydroxyphenyl)pyruvate + CO2 + NADH  (cytosol)
   Genes: k141_184_flag_0_multi_229_9973_len_1007682_270

20. Prephenate dehydratase, EC 4.2.1.51, 4.2.1.91
   H+ + Prephenate -> CO2 + H2O + Phenylpyruvate  (cytosol)
   Genes: k141_179_flag_1_multi_234_9910_len_312966_255

21. Indole 3 pyruvate decarboxylase, EC 4.1.1.43, 4.1.1.74
   H+ + Indolepyruvate <-> CO2 + Indole 3 acetaldehyde  (cytosol)
   Genes: k141_184_flag_0_multi_229_9973_len_1007682_577